Reactions with no subsystem in Gardnerella vaginalis
Subsystem of 2702.506 (emmamglass/bacterialvaginosis_interactions), a genome-scale metabolic model of Gardnerella vaginalis. It holds 92 reactions and 47 genes.
The model names genes by KEGG entries, such as gvg:HMPREF0421_20579. These are probably homologs, not this organism's own genes.

1. Alpha-Amylase, Amy3, Putative / 1,4-Alpha-D-Glucan Glucanohydrolase, Putative, EC 3.2.1.1
   Starch <=> Dextrin  (cytosol)
   Genes: gvg:HMPREF0421_20579 or gvh:HMPREF9231_1307

2. Monocarboxylic acid amide amidohydrolase, EC 3.5.1.4
   Monocarboxylic acid amide + H2O <=> Carboxylic acid + NH3  (cytosol)
   Genes: lagg:B0E33_10030

3. Os03g0599800 protein, EC 5.4.99.30
   UDP-L-arabinofuranose <=> UDP-L-arabinose  (cytosol)
   Genes: gvg:HMPREF0421_20414 or lacy:A4V08_23345

4. ATP:adenylylsulfate 3'-phosphotransferase, EC 2.7.1.25
   Adenylylselenate + ATP <=> 3'-Phosphoadenylylselenate + ADP + H+  (cytosol)
   Genes: pmob:HG718_01310 or rpe:RPE_1761 or abq:ABAZ39_06030 or azt:TSH58p_03810 or gak:X907_0578

5. rxn11637
   NADPH + 3'-Phosphoadenylylselenate <=> NADP + Adenosine 3-5-bisphosphate + H+ + Selenite  (cytosol)

6. 3'(2'),5'-BISPHOSPHATE-NUCLEOTIDASE-RXN, EC 3.1.3.7
   Adenosine 3-5-bisphosphate + H2O => Phosphate + AMP  (cytosol)
   Genes: dal:Dalk_2742 or kst:KSMBR1_2007 or gvg:HMPREF0421_20492

7. Hydrogen-sulfide:ferredoxin oxidoreductase, EC 1.8.7.1
   3 H2O + Selenide + 6 Oxidizedferredoxin <=> 7 H+ + Selenite + 6 Reducedferredoxin  (cytosol)

8. Hydrogen selenide:NADP+ oxidoreductase, EC 1.8.1.2
   3 H2O + 3 NADPH + Selenide <=> 3 NADP + 10 H+ + Selenite  (cytosol)

9. CTP:tRNA cytidylyltransferase, EC 2.7.7.72
   CTP + tRNA with a 3' cytidine <=> tRNA with a 3' CC + PPi + H+  (cytosol)
   Genes: chu:CHU_2535

10. ATP:tRNA adenylyltransferase, EC 2.7.7.72
   tRNA with a 3' CC + ATP <=> tRNA with a 3' CCA end + PPi + H+  (cytosol)
   Genes: chu:CHU_2535

11. Pled, EC 2.7.7.65
   2 GTP <=> cdiGMP + 2 PPi + 2 H+  (cytosol)
   Genes: bsed:DN745_08300 or bmx:BMS_2753 or cap:CLDAP_13880 or gba:J421_2715 or pcay:FRD00_28285 or mbu:Mbur_1899

12. O3-Acetyl-L-serine acetate-lyase (adding hydrogen sulfide), EC 2.5.1.47, 2.5.1.49
   H2S2O3 + O-Acetyl-L-serine + trdrd <=> Sulfite + L-Cysteine + Acetate + H+ + trdox  (cytosol)
   Genes: gvh:HMPREF9231_0553 or pfla:Pflav_073950

13. Amp,Sulfite:Thioredoxin-Disulfide Oxidoreductase(Adenosine-5'-Phosphosulfate-Forming), EC 1.8.4.10
   APS + trdrd <=> AMP + H+ + Sulfite + trdox  (cytosol)

14. Hydrogen Sulfide Nadp Oxidoreductase
   3 H2O + NADP + H2S <=> NADPH + 5 H+ + Sulfite  (cytosol)

15. biotin synthase (ala-L producing)
   L-Cysteine + Dethiobiotin => L-Alanine + 2 H+ + BIOT  (cytosol)

16. N-Acetylmuramoyl-Ala amidohydrolase, EC 3.5.1.28
   N-Acetylmuramoyl-Ala + H2O <=> N-Acetyl-D-muramoate + L-Alanine  (cytosol)
   Genes: lpar:FAM21731_01288 or aft:BBF96_05200 or aur:HMPREF9243_1865 or cth:Cthe_0605 or bal:BACI_c27690

17. aminopeptidase (ala-gln)
   L-ala-L-gln + H2O <=> L-Alanine + L-Glutamine  (cytosol)

18. aminopeptidase (ala-leu)
   L-ala-L-leu + H2O <=> L-Alanine + L-Leucine  (cytosol)

19. aminopeptidase (met-ala)
   L-met-L-ala + H2O <=> L-Alanine + L-Methionine  (cytosol)

20. aminopeptidase (ala-his)
   L-ala-L-his + H2O <=> L-Histidine + L-Alanine  (cytosol)

21. Protein biosynthesis
   0.5 L-Alanine + 0.25 L-Arginine + 0.5 L-Asparagine + 0.5 L-Aspartate + 0.05 L-Cysteine + 0.25 L-Glutamine + 0.5 L-Glutamate + 0.5 Glycine + 0.05 L-Histidine + 0.5 L-Isoleucine + 0.5 L-Leucine + 0.5 L-Lysine + 0.25 L-Methionine + 0.5 L-Phenylalanine + 0.25 L-Proline + 0.5 L-Serine + 0.5 L-Threonine + 0.05 L-Tryptophan + 0.25 L-Tyrosine + 0.5 L-Valine + H2O + 20 ATP => Protein biosynthesis + 20 ADP + 20 Phosphate  (cytosol)

22. Biomass Reaction
   0.4 Protein biosynthesis + 0.15 RNA transcription + 0.05 DNA replication + 0.05 Lipid + 0.2 Cell Wall polymer + 0.2 Cofactor Pool + 20 H2O + 20 ATP => Biomass + 20 ADP + 20 Phosphate  (cytosol)

23. para-aminobenzoate synthetase component II
   L-Glutamine + Chorismate => ABEE + Pyruvate + L-Glutamate + H+  (cytosol)

24. (S)-2-Acetolactate pyruvate-lyase (carboxylating), EC 2.2.1.6
   2-Hydroxyethyl-ThPP + Pyruvate <=> (2S)-2-hydroxy-2-methyl-3-oxobutanoate + TPP  (cytosol)
   Genes: gvh:HMPREF9231_0674

25. (S)-2-Aceto-2-hydroxybutanoate pyruvate-lyase (carboxylating), EC 2.2.1.6
   2-Oxobutyrate + 2-Hydroxyethyl-ThPP <=> 2-Aceto-2-hydroxybutanoate + TPP  (cytosol)
   Genes: gvh:HMPREF9231_0674

26. 2-Acetolactate pyruvate-lyase (carboxylating), EC 2.2.1.6
   Pyruvate + 2-Hydroxyethyl-ThPP <=> TPP + ALCTT  (cytosol)
   Genes: gvh:HMPREF9231_0674

27. Pyruvate Oxidase (2)
   H2O + 1.5 O2 + Phosphate + Pyruvate + H+ <=> CO2 + 2 H2O2 + Acetylphosphate  (cytosol)

28. Cofactor Pool
   0.005 BIOT + 0.005 PAN + 0.005 Pyridoxol + 0.005 Folate + 0.005 Nicotinamide + 0.005 ABEE + 0.005 Riboflavin + 0.005 Thiamin + 0.005 Co2+ + 0.005 Mn2+ + 0.005 Mg + 0.005 Na+ + 0.005 Ca2+ + 0.005 Fe2+ + 0.005 K+ + 0.005 Cl- + 0.005 Acetyl-CoA + 0.0005 CoA + 0.0005 FAD + 0.005 NAD + 0.005 NADH + 0.005 NADP + 0.005 NADPH + 0.005 ATP + 0.005 ADP + 0.5 Phosphate + 0.005 PPi + 0.005 GTP + 0.005 GDP => Cofactor Pool  (cytosol)

29. ATP:N-acetyl-D-glucosamine 1-phosphotransferase, EC 2.7.1.162
   N-Acetyl-beta-D-glucosamine + ATP <=> 2-acetamido-2-deoxy-1-O-phosphonato-alpha-D-glucopyranose + ADP + H+  (cytosol)
   Genes: mro:MROS_1678

30. dTDPglucose 4-epimerase, EC 5.1.3.2
   dTDPglucose <=> dTDP-galactose  (cytosol)
   Genes: con:TQ29_09885 or gvg:HMPREF0421_21174

31. Atp:L-Selenomethione S-Adenosyltransferase, EC 2.5.1.6
   H2O + ATP + Selenomethionine <=> Se-Adenosylselenomethionine + Phosphate + PPi + H+  (cytosol)
   Genes: gvh:HMPREF9231_0802

32. tRNA-guanine:queuine tRNA-ribosyltransferase, EC 2.4.2.29
   Base Q + tRNA guanine <=> tRNA queuine + Guanine  (cytosol)
   Genes: gvh:HMPREF9231_0066

33. biotin carboxylase, EC 6.3.4.14
   Holo-[carboxylase] + ATP + H2CO3 <=> Carboxybiotin-carboxyl-carrier protein + ADP + Phosphate + H+  (cytosol)
   Genes: gvg:HMPREF0421_21230

34. Udp Glucose Nad 6 Oxidoreductase
   H2O + NAD + UDP-glucose => UDPglucuronate + NADH + 4 H+  (cytosol)
   Genes: sst:SSUST3_0748

35. Glucose 6-Phosphate Dehydrogenase (G6P-A), EC 1.1.1.49
   NADP + 6-O-phosphonato-alpha-D-glucopyranose <=> NADPH + H+ + 6-phospho-D-glucono-1-5-lactone  (cytosol)
   Genes: gvg:HMPREF0421_21326

36. 2-dehydro-L-idonate:NADP+ 5-oxidoreductase, EC 1.1.1.274
   2-Dehydro-D-galactonate + NADP <=> 2,5-diketo-D-gluconate + NADPH + H+  (cytosol)
   Genes: gvg:HMPREF0421_20375

37. Cyanoglycoside glucohydrolase, EC 3.2.1.21
   Cyanoglycoside + H2O <=> Cyanohydrin + D-Glucose  (cytosol)
   Genes: noa:BKM31_32915

38. B-Galactosidase, EC 3.2.1.108, 3.2.1.23
   D-Glucose + Galactose => LACT + H2O  (cytosol)
   Genes: lrs:PX52LOC_03356 or tit:Thit_0052 or alus:STSP2_02529 or gvh:HMPREF9231_1385

39. R05617_c
   14 Farnesylfarnesylgeraniol + 37 1-4-Dihydroxy-2-naphthoate <=> 27 CO2 + 14 PPi + 135 H+ + 47 2dmmq7  (cytosol)
   Genes: gvh:HMPREF9231_0993

40. Udp-Glucose:1,2-Diacyl-3-O-(Alpha-D-Glucopyranosyl)-Sn-Glycerol (1->2) Glucosyltransferase, EC 2.4.1.208
   1,2-Diacyl-3-O-(alpha-D-glucopyranosyl)-sn-glycerol + UDP-glucose <=> Glcalpha1->2Glcalpha1->3acyl2Gro + UDP  (cytosol)
   Genes: fma:FMG_0874

41. Se-Adenosylselenohomocysteine hydrolase, EC 3.3.1.1
   Se-Adenosylselenohomocysteine + H2O <=> Selenohomocysteine + Adenosine  (cytosol)
   Genes: gvg:HMPREF0421_20382

42. Melibiose Galactohydrolase (Glc-A)
   H2O + Melibiose <=> Galactose + ALPHA-D-GLUCOSE  (cytosol)
   Genes: bcor:BCOR_0138

43. Fructokinase, EC 2.7.1.1, 2.7.1.4
   ATP + D-Fructose <=> ADP + H+ + D-fructose-6-phosphate  (cytosol)
   Genes: gvh:HMPREF9231_0350

44. L-Aspartate:ammonia ligase (ADP-forming), EC 6.3.1.4
   ATP + NH3 + L-Aspartate => L-Asparagine + ADP + Phosphate + H+  (cytosol)

45. glycerol-3-phosphate acyltransferase (C14:0), EC 2.3.1.15
   Glycerol-3-phosphate + Myristoyl-ACP <=> 1-tetradecanoyl-sn-glycerol 3-phosphate + ACP  (cytosol)

46. 1-tetradecanoyl-sn-glycerol 3-phosphate O-acyltransferase (n-C14:0), EC 2.3.1.51
   1-tetradecanoyl-sn-glycerol 3-phosphate + H+ + Myristoyl-ACP <=> 1,2-ditetradecanoyl-sn-glycerol 3-phosphate + ACP  (cytosol)

47. diacylglycerol kinase (n-C14:0), EC 2.7.1.107
   1,2-Diacyl-sn-glycerol ditetradecanoyl + ATP <=> 1,2-ditetradecanoyl-sn-glycerol 3-phosphate + ADP  (cytosol)

48. CDP-Diacylglycerol pyrophostatase (n-C14:0), EC 3.6.1.26
   CDP-1,2-ditetradecanoylglycerol + H2O <=> CMP + H+ + 1,2-ditetradecanoyl-sn-glycerol 3-phosphate  (cytosol)

49. myristoyl-UDP-glucosyltransferase (monoglucosyl)
   UDP-glucose + 1,2-Diacyl-sn-glycerol ditetradecanoyl <=> Monoglucosyl-1,2 dimyristoylglycerol + UDP  (cytosol)

50. Lipid composition
   0.005 Diglucosyl-1,2 dipalmitoylglycerol + 0.005 Diglucosyl-1,2 dimyristoylglycerol + 0.005 Phosphatidylglycerophosphate ditetradecanoyl + 0.005 Phosphatidylglycerophosphate dihexadecanoyl + 0.005 Phosphatidylglycerol dioctadecanoyl + 0.005 Monoglucosyl-1,2 dipalmitoylglycerol + 0.005 Monoglucosyl-1,2 dimyristoylglycerol => Lipid  (cytosol)

51. myristoyl-UDP-glucosyltransferase (diglucosyl)
   UDP-glucose + Monoglucosyl-1,2 dimyristoylglycerol <=> UDP + Diglucosyl-1,2 dimyristoylglycerol  (cytosol)

52. Ornithine Ketoacid Aminotransferase, EC 2.6.1.13
   Ornithine + p-hydroxyphenylpyruvate <=> L-Tyrosine + L-Glutamate5-semialdehyde  (cytosol)

53. Fatty acid oxidation (double bond on odd num. carbon), peroxisomal
   Tetradecenoyl-CoA + 6 H2O + 6 NAD + 5 O2 + 6 CoA <=> 6 NADH + 7 Acetyl-CoA + 5 H2O2 + 7 H+  (cytosol)

54. fatty acid oxidation (tetradecansoyl-CoA), peroxisomal
   3 H2O + 3 NAD + 3 O2 + 3 CoA + Lignoceroyl-CoA <=> strcoa + 3 NADH + 3 Acetyl-CoA + 3 H2O2 + 3 H+  (cytosol)

55. stearoyl-1-acylglycerol-3-phosphate O-acyltransferase, EC 2.3.1.51
   1-octadecanoyl-sn-glycerol 3-phosphate + H+ + strcoa <=> CoA + 1,2-dioctadecanoyl-sn-glycerol 3-phosphate  (cytosol)

56. cardiolipin hydrolase (periplasm, n-C18:0)
   cardiolipin tetraoctadecanoyl + H2O <=> 1,2-dioctadecanoyl-sn-glycerol 3-phosphate + Phosphatidylglycerol dioctadecanoyl  (cytosol)

57. cardiolipin synthase (periplasmic, n-C18:0)
   2 Phosphatidylglycerol dioctadecanoyl <=> cardiolipin tetraoctadecanoyl + Glycerol  (cytosol)

58. rxn45151_c, EC 1.6.3.2
   2 NADH-P-OR-NOP + O2 + 2 H+ <=> 2 NAD(P)+ + 2 H2O  (cytosol)

59. UDP-N-acetylmuramate:L-alanyl-gamma-D-glutamyl-meso-diaminopimelate-D-alanine ligase
   L-alanine-D-glutamate-meso-2,6-diaminoheptanedioate-D-alanine + ATP + UDP-MurNAc <=> UDP-N-acetylmuramoyl-L-alanyl-D-gamma-glutamyl-meso-2,6-diaminopimelate-D-alanine + ADP + Phosphate + H+  (cytosol)

60. UDP-N-acetylmuramoyl-L-alanyl-D-gamma-glutamyl-meso-2,6-diaminopimelate-D-alanine L,D-carboxypeptidase
   UDP-N-acetylmuramoyl-L-alanyl-D-gamma-glutamyl-meso-2,6-diaminopimelate-D-alanine + H2O <=> D-Alanine + UDP-N-acetylmuramoyl-L-alanyl-D-gamma-glutamyl-meso-2-6-diaminopimelate  (cytosol)

61. acyl carrier protein synthase, mitochondrial
   H2O + CoA => Adenosine 3-5-bisphosphate + 2 H+ + Phosphopantetheine  (cytosol)

62. fatty-acid--CoA ligase (n-C24:0), peroxisomal
   tetracosanoate + ATP + CoA => Lignoceroyl-CoA + PPi + AMP + H+  (cytosol)

63. aminopeptidase (pro-gly), EC 3.4.11.2
   L-Prolinylglycine + H2O => Glycine + 2 H+ + L-Proline  (cytosol)

64. RNA transcription
   0.5 CTP + 0.5 UTP + 2 ATP + 0.5 GTP + H2O => RNA transcription + 2 ADP + 2 Phosphate + PPi  (cytosol)

65. (E)-Octaprenyl-Diphosphate:Isopentenyl-Diphosphate Octaprenyltranstransferase, EC 2.5.1.-, 2.5.1.84, 2.5.1.85
   Isopentenyldiphosphate + Farnesylfarnesylgeraniol => Solanesyl diphosphate + PPi + H+  (cytosol)

66. OPPSYN-RXN, EC 2.5.1.-
   Isopentenyldiphosphate + Solanesyl diphosphate => PPi + H+ + (2E,6E,10E,14E,18E,22E,26E,30E,34E)-3,7,11,15,19,23,27,31,35,39-decamethyltetraconta-2,6,10,14,18,22,26,30,34,38-decaen-1-yl diphosphate  (cytosol)

67. undecaprenyl-diphosphate synthase
   (2E,6E,10E,14E,18E,22E,26E,30E,34E)-3,7,11,15,19,23,27,31,35,39-decamethyltetraconta-2,6,10,14,18,22,26,30,34,38-decaen-1-yl diphosphate + Isopentenyldiphosphate => PPi + H+ + Bactoprenyl diphosphate  (cytosol)

68. undecaprenyl-diphosphate synthase
   (E,E,E,E,E,E,E,Z,Z) Decaprenyl diphosphate + Isopentenyldiphosphate <=> PPi + H+ + Bactoprenyl diphosphate  (cytosol)

69. Decaprenyl diphosphate synthase
   7 Isopentenyldiphosphate + Farnesyldiphosphate <=> (E,E,E,E,E,E,E,Z,Z) Decaprenyl diphosphate + 7 PPi + 7 H+  (cytosol)

70. Protoporphyrinogen oxidase, EC 1.3.3.4
   3 O2 + 6 H+ + ProtoporphyrinogenIX <=> 6 H2O + Protoporphyrin  (cytosol)

71. protoporphyrinogen oxidase anaerobic
   ProtoporphyrinogenIX <=> 6 H+ + Protoporphyrin  (cytosol)

72. DNA replication
   dATP + 0.5 dCTP + TTP + 0.5 dGTP + 4 ATP + H2O => DNA replication + 4 ADP + 4 Phosphate + PPi  (cytosol)

73. rxn11511, EC 3.5.-.-
   Fructoselysine 6-phosphate + H2O <=> L-Lysine + D-glucose-6-phosphate  (cytosol)

74. Phosphatidylglycerol synthase (n-C16:0), EC 2.7.8.5
   CDP-1,2-dihexadecanoylglycerol + Glycerol-3-phosphate <=> Phosphatidylglycerophosphate dihexadecanoyl + CMP  (cytosol)

75. Sodium Pump, EC 3.6.3.9, 7.2.2.l
   2 K+ [extracellular] + H2O [extracellular] + ATP [cytosol] + 3 Na+ [extracellular] <=> 2 K+ [cytosol] + ADP [cytosol] + Phosphate [cytosol] + H+ [cytosol] + 3 Na+ [cytosol]

76. UTP:Sedoheptulose 7-phosphate 1-phosphotransferase, EC 2.7.1.11
   UTP + Sedoheptulose7-phosphate <=> UDP + H+ + Sedoheptulose 1,7-bisphosphate  (cytosol)

77. CTP:Sedoheptulose 7-phosphate 1-phosphotransferase, EC 2.7.1.11
   CTP + Sedoheptulose7-phosphate <=> H+ + CDP + Sedoheptulose 1,7-bisphosphate  (cytosol)

78. Teichoic acid biosynthesis
   N-Acetyl-beta-D-mannosaminyl-1,4-N-acetyl-D- glucosaminyldiphosphoundecaprenol + CDPglycerol => CMP + Teichoic acid  (cytosol)

79. Gram positive cell wall biosynthesis
   0.05 Teichoic acid + 1.5 generic peptidoglycan (mass) => Cell Wall polymer  (cytosol)

80. Phosphatidylglycerol synthase (n-C14:0), EC 2.7.8.5
   CDP-1,2-ditetradecanoylglycerol + Glycerol-3-phosphate <=> Phosphatidylglycerophosphate ditetradecanoyl + CMP  (cytosol)

81. Pyridoxal 5'-Phosphate Synthase (Glutamine Hydrolyzing), EC 4.3.3.6
   NH3 + ribose-5-phosphate + Glyceraldehyde3-phosphate => Pyridoxal phosphate + 4 H2O + Phosphate + H+  (cytosol)

82. palmitoyl-UDP-glucosyltransferase (monoglucosyl)
   1,2-Diacyl-sn-glycerol dihexadecanoyl + UDP-glucose <=> Monoglucosyl-1,2 dipalmitoylglycerol + UDP  (cytosol)

83. palmitoyl-UDP-glucosyltransferase (diglucosyl)
   UDP-glucose + Monoglucosyl-1,2 dipalmitoylglycerol <=> UDP + Diglucosyl-1,2 dipalmitoylglycerol  (cytosol)

84. Nicotinate Nucleotide Pyrophosphate Phosphoribosyltransferase Carboxylating
   H+ + 5 PRPP + 3 Quinolinate => 6 PPi + 13 CO + 3 Nicotinate ribonucleotide  (cytosol)

85. CDP-Diacylglycerol pyrophostatase (n-C16:0), EC 3.6.1.26
   CDP-1,2-dihexadecanoylglycerol + H2O <=> CMP + H+ + 1,2-dihexadecanoyl-sn-glycerol 3-phosphate  (cytosol)

86. palmitoyl-1-acylglycerol-3-phosphate O-acyltransferase, EC 2.3.1.51
   1-hexadecanoyl-sn-glycerol 3-phosphate + Palmitoyl-CoA <=> 1,2-dihexadecanoyl-sn-glycerol 3-phosphate + CoA  (cytosol)

87. diacylglycerol kinase (n-C16:0), EC 2.7.1.107
   ATP + 1,2-Diacyl-sn-glycerol dihexadecanoyl <=> ADP + 1,2-dihexadecanoyl-sn-glycerol 3-phosphate  (cytosol)

88. Peptidoglycan synthesis
   Undecaprenyl-diphospho-N-acetylmuramoyl-(N-acetylglucosamine)-L-alanyl-gamma-D-glutamyl-L-lysyl-D-alanyl-D-alanine + Undecaprenyl-diphospho-N-acetylmuramoyl--N-acetylglucosamine-L-ala-D-glu-meso-2-6-diaminopimeloyl-D-ala-D-ala + 4 ATP + H2O => generic peptidoglycan (mass) + Bactoprenyl diphosphate + 0.5 D-Alanine + 4 ADP + 4 Phosphate  (cytosol)

89. Glycerol-3-Phosphate: Acyl-Coa Acyltransferase (16:0), EC 2.3.1.15
   H+ + Glycerol-3-phosphate + Palmitoyl-CoA <=> CoA + 1-hexadecanoyl-sn-glycerol 3-phosphate  (cytosol)

90. 5',5'''-P-1,P-4-tetraphosphate phosphorylase
   ADP + GTP + H+ <=> H2O + Phosphate + AppppA  (cytosol)

91. rxn41785_c, EC 1.17.1.11
   NAD + 2 Formate + 2 Oxidized-ferredoxins <=> NADH + 2 CO2 + H+ + 2 Reduced-ferredoxins  (cytosol)

92. rxn41598_c, EC 1.18.6.2
   40 H2O + 40 ATP + N2 + 12 Reduced-ferredoxins <=> 40 ADP + 40 Phosphate + 2 NH3 + 26 H+ + 3 H2 + 12 Oxidized-ferredoxins  (cytosol)

Genes: gvg:HMPREF0421_20579, gvh:HMPREF9231_1307, lagg:B0E33_10030, gvg:HMPREF0421_20414, lacy:A4V08_23345, pmob:HG718_01310, rpe:RPE_1761, abq:ABAZ39_06030, azt:TSH58p_03810, gak:X907_0578, chu:CHU_2535, bsed:DN745_08300, bmx:BMS_2753, cap:CLDAP_13880, gba:J421_2715, pcay:FRD00_28285, mbu:Mbur_1899, gvh:HMPREF9231_0553, pfla:Pflav_073950, dal:Dalk_2742, kst:KSMBR1_2007, gvg:HMPREF0421_20492, mro:MROS_1678, con:TQ29_09885, gvg:HMPREF0421_21174, gvh:HMPREF9231_0802, gvh:HMPREF9231_0066, lrs:PX52LOC_03356, tit:Thit_0052, alus:STSP2_02529, gvh:HMPREF9231_1385, gvg:HMPREF0421_21230, lpar:FAM21731_01288, aft:BBF96_05200, aur:HMPREF9243_1865, cth:Cthe_0605, bal:BACI_c27690, sst:SSUST3_0748, gvg:HMPREF0421_21326, gvg:HMPREF0421_20375, noa:BKM31_32915, gvh:HMPREF9231_0993, fma:FMG_0874, gvg:HMPREF0421_20382, bcor:BCOR_0138, gvh:HMPREF9231_0350, gvh:HMPREF9231_0674